Methylglyoxal Metabolism in an organism or community that the file does not name
Subsystem of yeast (arianccbasile/FBA_OLISSIPO_Winter_School), a genome-scale metabolic model of an organism or community that the file does not name. It holds 4 reactions and 4 genes.
The model file names no subsystems; reactions are grouped by the subsystem or pathway that their identifiers have in BiGG, VMH, KEGG or MetaCyc, so a group may be only a fragment of its pathway.

1. Methylglyoxal synthase, EC 4.2.3.3
   Dihydroxyacetone phosphate → Methylglyoxal + Phosphate  (cytosol)
   Genes: none (spontaneous)

2. L-Lactaldehyde:NADP+ 1-oxidoreductase, EC 1.2.1.49
   H+ + Methylglyoxal + NADPH → L-Lactaldehyde + NADP+  (cytosol)
   Genes: G_sp_P38715_GRE3_YEAST or sp_Q12068_GRE2_YEAST

3. Lactoylglutathione lyase, EC 4.4.1.5
   Reduced glutathione + Methylglyoxal → (R)-S-Lactoylglutathione  (cytosol)
   Genes: sp_P50107_LGUL_YEAST

4. Hydroxyacylglutathione hydrolase, EC 3.1.2.6
   H2O + (R)-S-Lactoylglutathione → Reduced glutathione + H+ + D-Lactate  (cytosol)
   Genes: sp_Q05584_GLO2_YEAST